One subsystem of AGORA2 Streptococcus parasanguinis FW213, a genome-scale metabolic model of Streptococcus parasanguinis FW213, version 2.01: 13 reactions and 19 genes.

reaction | equation | compartment | EC | gene rule | PMID
6-phospho-beta-galactosidase | H2O + Lactose 6-phosphate <=> 6-Phospho-D-galactose + D-glucose | cytosol | 3.2.1.85 | - | -
6-phospho-beta-galactosidase | H2O + Lactose 6-phosphate <=> 6-Phospho-D-galactose + beta D-glucose | cytosol | 3.2.1.85 | WP_014713475.1 or SPAF_RS06345 | -
galactose-6-phosphate isomerase | 6-Phospho-D-galactose <=> D-Tagatose 6-phosphate | cytosol | 5.3.1.26 | SPAF_RS06380 or SPAF_RS06375 | -
3-Ketolactose galactohydrolase | 3-Ketolactose + H2O <=> 3-Keto-beta-D-galactose + beta D-glucose | cytosol | - | SPAF_RS08720 or SPAF_RS00335 or WP_014712627.1 or SPAF_RS09745 or WP_014714034.1 | -
2-dehydro-3-deoxy-6-phosphogalactonate aldolase | 2-Dehydro-3-deoxy-D-galactonate 6-phosphate <=> Glyceraldehyde 3-phosphate + Pyruvate | cytosol | 4.1.2.21 | SPAF_RS01660 | -
Tagatose-bisphosphate aldolase | D-Tagatose 1,6-biphosphate <=> Dihydroxyacetone phosphate + Glyceraldehyde 3-phosphate | cytosol | 4.1.2.40 | SPAF_RS06365 | -
b-galactosidase | H2O + Lactose => D-Galactose + D-glucose | cytosol | 3.2.1.23 | (SPAF_RS00335 or SPAF_RS08720 or WP_014714034.1 or SPAF_RS09745 or WP_014712627.1) or (WP_014712627.1 or WP_014714034.1 or SPAF_RS09745 or SPAF_RS08720 or SPAF_RS00335) | -
Galactokinase | ATP + D-Galactose => ADP + D-galactopyranose 1-phosphate + H+ | cytosol | 2.7.1.6 | WP_041826547.1 or SPAF_RS06655 | -
Galactose-1-Phosphate Uridylyltransferase | D-galactopyranose 1-phosphate + H+ + UTP <=> Diphosphate + UDP-D-galactose(2-) | cytosol | 2.7.7.10, 2.7.7.64 | WP_014713525.1 or SPAF_RS06645 | -
UDPglucose 4-Epimerase | UDPglucose <=> UDP-D-galactose(2-) | cytosol | 5.1.3.2 | SPAF_RS06640 | -
UDPglucose-Hexose-1-Phosphate Uridylyltransferase | D-galactopyranose 1-phosphate + UDPglucose <=> D-Glucose 1-phosphate + UDP-D-galactose(2-) | cytosol | 2.7.7.12 | - | -
UTP-Glucose-1-Phosphate Uridylyltransferase | D-Glucose 1-phosphate + H+ + UTP <=> Diphosphate + UDPglucose | cytosol | 2.7.7.9 | WP_003017488.1 or SPAF_RS09590 | -
1,4-Lactone hydroxyacylhydrolase | 1,4-Lactone + H2O <=> 4-Hydroxyacid + H+ | cytosol | - | WP_003009246.1 | -

Genes: WP_014713475.1, SPAF_RS06345, SPAF_RS01660, SPAF_RS06380, SPAF_RS06375, WP_041826547.1, SPAF_RS06655, WP_014713525.1, SPAF_RS06645, WP_003017488.1, SPAF_RS09590, SPAF_RS08720, SPAF_RS00335, WP_014712627.1, SPAF_RS09745, WP_014714034.1, WP_003009246.1, SPAF_RS06365, SPAF_RS06640

Subsystem: Galactose metabolism